EMBL GEMs Syntrophus aciditrophicus SB, a genome-scale metabolic model of Syntrophus aciditrophicus SB: subsystems with one or two reactions
The model file names no subsystems; reactions are grouped by the subsystem or pathway that their identifiers have in BiGG, VMH, KEGG or MetaCyc, so a group may be only a fragment of its pathway.

Ubiquinone and other terpenoid-quinone biosynthesis
1. 2 succinyl 6 hydroxy 2 4 cyclohexadiene 1 carboxylate synthase, EC 2.2.1.9, 2.5.1.64, 4.1.1.71
   2-Oxoglutarate + H+ + Isochorismate → 2-Succinyl-6-hydroxy-2,4-cyclohexadiene-1-carboxylate + CO2 + Pyruvate  (cytosol)
   Genes: WP_011418773.1

Benzoate degradation
1. 3-oxoadipyl-CoA thiolase, EC 2.3.1.174
   Coenzyme A + 3-Oxoadipyl-CoA → Acetyl-CoA + Succinyl-CoA  (cytosol)
   Genes: WP_011418536.1

Propanoate metabolism
1. Acetyl-CoA synthase (propionate), EC 6.2.1.17
   ATP + Coenzyme A + Propionate (n-C3:0) → AMP + Propanoyl-CoA + Diphosphate  (cytosol)
   Genes: WP_011418543.1
2. Propionyl-CoA carboxylase, EC 6.4.1.3
   ATP + Bicarbonate + Propanoyl-CoA → ADP + H+ + (S)-Methylmalonyl-CoA + Phosphate  (cytosol)
   Genes: WP_011417921.1

Nucleotides
1. Adenylate kinase (d form)
   DAMP + DATP ⇌ 2 DADP  (cytosol)
   Genes: WP_041584841.1 or WP_041584860.1

Thiamine metabolism
1. 4 amino 5 hydroxymethyl 2 methylpyrimidine synthetase
   5-amino-1-(5-phospho-D-ribosyl)imidazole + 2 H+ → 4-Amino-5-hydroxymethyl-2-methylpyrimidine + Glycolaldehyde + Phosphate  (cytosol)
2. Thiaminase, EC 3.5.99.2
   H2O + Thiamin → 4-Amino-5-hydroxymethyl-2-methylpyrimidine + 4-Methyl-5-(2-hydroxyethyl)-thiazole + H+  (cytosol)

IMP Biosynthesis
1. Phosphoribosylaminoimidazole carboxylase, EC 4.1.1.21
   5-amino-1-(5-phospho-D-ribosyl)imidazole + CO2 ⇌ 5-amino-1-(5-phospho-D-ribosyl)imidazole-4-carboxylate + H+  (cytosol)
   Genes: WP_041585324.1

Redox Metabolism
1. Aldehyde dehydrogenase  formaldehyde  NAD, EC 1.2.1.46
   Formaldehyde + H2O + Nicotinamide adenine dinucleotide → Formate + 2 H+ + Nicotinamide adenine dinucleotide - reduced  (cytosol)
   Genes: WP_011416178.1

Tryptophan metabolism
1. Aldehyde dehydrogenase (indole-3-acetaldehyde, NAD), EC 1.2.1.3
   H2O + Nicotinamide adenine dinucleotide + Indole 3 acetaldehyde → 2 H+ + Nicotinamide adenine dinucleotide - reduced + Indole 3 acetate  (cytosol)
2. Tryptophan transaminase, EC 2.6.1.27
   2-Oxoglutarate + L-Tryptophan ⇌ L-Glutamate + Indolepyruvate  (cytosol)
   Genes: WP_011417464.1 or WP_041585087.1

Purine metabolism
1. Deoxyadenosine kinase, EC 2.7.1.76
   ATP + Deoxyadenosine → ADP + DAMP + H+  (cytosol)
2. Gnnuc, EC 3.2.2.8
   Guanosine + H2O → Guanine + D-Ribose  (cytosol)

Pyrimidine metabolism
1. DCMP deaminase, EC 3.5.4.12
   DCMP + H+ + H2O ⇌ DUMP + Ammonium  (cytosol)
   Genes: WP_011416099.1

Folate biosynthesis
1. Dihydroneopterin aldolase
   Dihydroneopterin → Glycolaldehyde + 2 Amino 4 hydroxy 6 hydroxymethyl 7 8 dihydropteridine  (cytosol)
   Genes: WP_011417336.1
2. PABB, EC 2.6.1.85
   Chorismate + Ammonium → 4-amino-4-deoxychorismate + H2O  (cytosol)

Phenylacetyl-CoA pathway
1. 1,2-Dihydroxy-1,2-dihydrophenylacetyl-CoA Hydratase/Isomerase/Ketothiolase complex
   Coenzyme A + 2 H2O + 1,2-Dihydroxy-1,2-dihydrophenylacetyl-CoA → (3S)-3-Hydroxyadipyl-CoA + Acetyl-CoA + H+ + H2  (cytosol)

Methane metabolism
1. Formate dehydrogenase, EC 1.2.1.2
   Formate + Nicotinamide adenine dinucleotide → CO2 + Nicotinamide adenine dinucleotide - reduced  (cytosol)
   Genes: WP_011418906.1 and WP_083756494.1

Wood Ljungadhl Pathway
1. Formate Dehydrogenase(Ferredoxin dependent)
   CO2 + H+ + Ferredoxin (reduced form 4:2) → Formate + Ferredoxin (oxidized form 4:2)  (cytosol)
   Genes: WP_011418906.1 or WP_083756444.1

Glyoxylate Metabolism
1. Glycolate dehydrogenase (NAD), EC 1.1.1.79
   Glyoxylate + H+ + Nicotinamide adenine dinucleotide - reduced → Glycolate + Nicotinamide adenine dinucleotide  (cytosol)
   Genes: WP_083756474.1
2. Glycolate dehydrogenase (NADP), EC 1.1.1.79
   Glyoxylate + H+ + Nicotinamide adenine dinucleotide phosphate - reduced → Glycolate + Nicotinamide adenine dinucleotide phosphate  (cytosol)
   Genes: WP_083756474.1

Glyoxylate and dicarboxylate metabolism
1. Glycolate oxidase, EC 1.1.3.15
   Glycolate + O2 → Glyoxylate + Hydrogen peroxide  (cytosol)
   Genes: WP_011418851.1
2. Serine-glyoxilate aminotransferase, EC 2.6.1.45
   Glyoxylate + L-Serine ⇌ Glycine + Hydroxypyruvate  (cytosol)

Fatty acid elongation
1. B-ketoacyl synthetase (palmitate, n-C16:0), EC 2.3.1.85
   Acetyl-CoA + 20 H+ + 7 Malonyl-CoA + 14 Nicotinamide adenine dinucleotide phosphate - reduced → 7 CO2 + 8 Coenzyme A + 6 H2O + Hexadecanoate (n-C16:0) + 14 Nicotinamide adenine dinucleotide phosphate  (cytosol)
   Genes: WP_011418880.1 and WP_041584567.1

Starch and sucrose metabolism
1. Alpha glucosidase, EC 3.2.1.20
   H2O + Maltose → 2 D-Glucose  (cytosol)
   Genes: WP_011418681.1

Fructose and mannose metabolism
1. Mannose 1 phosphate guanylyltransferase, EC 2.7.7.13
   GTP + H+ + D-Mannose 1-phosphate → GDP-D-mannose + Diphosphate  (cytosol)
   Genes: WP_011416311.1

Photosynthesis
1. Mehler reaction, EC 1.6.3.2
   H+ + Nicotinamide adenine dinucleotide phosphate - reduced + 0.5 O2 → H2O + Nicotinamide adenine dinucleotide phosphate  (cytosol)
   Genes: WP_011417729.1

Other
1. Ammomnium proton dissociation
   H+ + Ammonia ⇌ Ammonium  (cytosol)
   Genes: none (spontaneous)

Biomass and maintenance functions
1. Nucleoside-triphosphatase (ATP), EC 3.6.4.9
   ATP + H2O → ADP + H+ + Phosphate  (cytosol)
   Genes: WP_011417428.1 or WP_011417760.1
2. ATP maintenance requirement, EC 3.6.1.15, 3.6.1.3, 3.6.1.5
   ATP + H2O → ADP + H+ + Phosphate  (cytosol)
   Genes: none (spontaneous)

TCA cycle
1. Pyruvate carboxylase, EC 6.4.1.1
   ATP + Bicarbonate + Pyruvate → ADP + H+ + Oxaloacetate + Phosphate  (cytosol)
   Genes: WP_011417474.1 or WP_011417919.1 or (WP_011417474.1 and WP_011417919.1)

Phenylalanine metabolism
1. Phenylacetyl-CoA oxygenase/reductase
   H2 + O2 + Phenylacetyl-CoA → 1,2-Dihydroxy-1,2-dihydrophenylacetyl-CoA  (cytosol)

Glycogen and sucrose metabolism
1. Sucrose phosphate synthase, EC 2.4.1.14
   D-Fructose 6-phosphate + UDPglucose → H+ + Sucrose 6-phosphate + UDP  (cytosol)
   Genes: WP_011418511.1

Oxidoreduction of electron transfer metabolites
1. Succinyl-coA reductase (NADPH), EC 1.2.1.76
   H+ + Nicotinamide adenine dinucleotide phosphate - reduced + Succinyl-CoA ⇌ Coenzyme A + Nicotinamide adenine dinucleotide phosphate + Succinic semialdehyde  (cytosol)

Phosphate and sulfur
1. Sulfite reductase  NADPH2, EC 1.8.1.2
   4 H+ + 3 Nicotinamide adenine dinucleotide phosphate - reduced + Sulfite → 3 H2O + Hydrogen sulfide + 3 Nicotinamide adenine dinucleotide phosphate  (cytosol)

Lipopolysaccharide biosynthesis
1. DTDP-4-dehydrorhamnose reductase, EC 1.1.1.133
   DTDP-L-rhamnose + Nicotinamide adenine dinucleotide phosphate ⇌ DTDP-4-dehydro-6-deoxy-L-mannose + H+ + Nicotinamide adenine dinucleotide phosphate - reduced  (cytosol)
   Genes: WP_011417856.1

Cofactor and Prosthetic Group Metabolism
1. Hydrogen peroxide reductase (thioredoxin), EC 1.11.1.16
   Hydrogen peroxide + Reduced thioredoxin → 2 H2O + Oxidized thioredoxin  (cytosol)
   Genes: (WP_011418094.1 and WP_083756486.1) or (WP_041585827.1 and WP_083756486.1)

ATP-driven transport
1. L-threonine transport via ABC system
   ATP [cytosol] + H2O [cytosol] + L-Threonine [extracellular space] → ADP [cytosol] + H+ [cytosol] + Phosphate [cytosol] + L-Threonine [cytosol]
   Genes: WP_011416803.1 and WP_011418202.1 and WP_011418203.1 and WP_011418204.1 and WP_049750050.1